# Cardiolipin Biosynthesis CL(i-13:0/i-13:0/i-21:0/i-20:0) (SMP0057490, PW058411)

Organism: Homo sapiens
Category: Disease

## Reactions and transport
1. NADH + Dihydroxyacetone phosphate + Hydrogen Ion => NAD + Glycerol 3-phosphate; catalysed by Glycerol-3-phosphate dehydrogenase [NAD(+)], cytoplasmic (GPD1)
2. Isotridecanoyl-CoA + Glycerol 3-phosphate => Coenzyme A + LPA(i-13:0/0:0); catalysed by Glycerol-3-phosphate acyltransferase 1, mitochondrial (GPAM)
3. LPA(i-13:0/0:0) + Isotridecanoyl-CoA => Coenzyme A + PA(i-13:0/i-13:0); catalysed by 1-acyl-sn-glycerol-3-phosphate acyltransferase epsilon (AGPAT5)
4. Cytidine triphosphate + PA(i-13:0/i-13:0) => CDP-DG(i-13:0/i-13:0) + Pyrophosphate; catalysed by Phosphatidate cytidylyltransferase 2 (CDS2); EC 2.7.7.41
5. CDP-DG(i-13:0/i-13:0) + Glycerol 3-phosphate => Cytidine monophosphate + PGP(i-13:0/i-13:0); catalysed by CDP-diacylglycerol--glycerol-3-phosphate 3-phosphatidyltransferase, mitochondrial (PGS1); EC 2.7.8.5
6. Water + PGP(i-13:0/i-13:0) => Phosphate + PG(i-13:0/i-13:0); catalysed by Phosphatidylglycerophosphatase and protein-tyrosine phosphatase 1 (PTPMT1)
7. CDP-DG(i-21:0/i-20:0) + PG(i-13:0/i-13:0) => CL(i-13:0/i-13:0/i-21:0/i-20:0) + Cytidine monophosphate; catalysed by Cardiolipin synthase (CRLS1)

## Linked pathways
Glycolysis via Dihydroxyacetone phosphate

## Proteins
Phosphatidate cytidylyltransferase 2 (CDS2, O95674); Cardiolipin synthase (CRLS1, Q9UJA2); CDP-diacylglycerol--glycerol-3-phosphate 3-phosphatidyltransferase, mitochondrial (PGS1, Q32NB8); Glycerol-3-phosphate acyltransferase 1, mitochondrial (GPAM, Q9HCL2); Glycerol-3-phosphate dehydrogenase [NAD(+)], cytoplasmic (GPD1, P21695); Phosphatidylglycerophosphatase and protein-tyrosine phosphatase 1 (PTPMT1, Q8WUK0); 1-acyl-sn-glycerol-3-phosphate acyltransferase epsilon (AGPAT5, Q9NUQ2)

## Metabolites
CDP-DG(i-13:0/i-13:0); CDP-DG(i-21:0/i-20:0); CL(i-13:0/i-13:0/i-21:0/i-20:0); Coenzyme A; Cytidine monophosphate; Cytidine triphosphate; Dihydroxyacetone phosphate; Glycerol 3-phosphate; Hydrogen Ion; Isotridecanoyl-CoA; LPA(i-13:0/0:0); NAD; NADH; PA(i-13:0/i-13:0); PG(i-13:0/i-13:0); PGP(i-13:0/i-13:0); Phosphate; Pyrophosphate; Water

## Description
Cardiolipin (CL) is an important component of the inner mitochondrial membrane where it constitutes about 20% of the total lipid composition. It is essential for the optimal function of numerous enzymes that are involved in mitochondrial energy metabolism. (Wikipedia) Cardiolipin biosynthesis occurs mainly in the mitochondria, but there also exists an alternative synthesis route for CDP-diacylglycerol that takes place in the endoplasmic reticulum. This second route may supplement this pathway. All membrane-localized enzymes are coloured dark green in the image. First, dihydroxyacetone phosphate (or glycerone phosphate) from glycolysis is used by the cytosolic enzyme glycerol-3-phosphate dehydrogenase [NAD(+)] to synthesize sn-glycerol 3-phosphate. Second, the mitochondrial outer membrane enzyme glycerol-3-phosphate acyltransferase esterifies an acyl-group to the sn-1 position of sn-glycerol 3-phosphate to form 1-acyl-sn-glycerol 3-phosphate (lysophosphatidic acid or LPA). Third, the enzyme 1-acyl-sn-glycerol-3-phosphate acyltransferase converts LPA into phosphatidic acid (PA or 1,2-diacyl-sn-glycerol 3-phosphate) by esterifying an acyl-group to the sn-2 position of the glycerol backbone. PA is then transferred to the inner mitochondrial membrane to continue cardiolipin synthesis. Fourth, magnesium-dependent phosphatidate cytidylyltransferase catalyzes the conversion of PA into CDP-diacylglycerol. Fifth, CDP-diacylglycerol--glycerol-3-phosphate 3-phosphatidyltransferase synthesizes phosphatidylglycerophosphate (PGP). Sixth, phosphatidylglycerophosphatase and protein-tyrosine phosphatase dephosphorylates PGP to form phosphatidylglycerol (PG). Last, cardiolipin synthase catalyzes the synthesis of cardiolipin by transferring a phosphatidyl group from a second CDP-diacylglycerol to PG. It requires a divalent metal cation cofactor. Newly synthesized cardiolipins undergo remodeling, a process carried out by the enzyme tafazzin. A mutated tafazzin gene disrupts this post-synthetic remodeling and causes Barth syndrome (BTHS), an X-linked human disease (PMID: 16973164). BTHS patients seem to lack acyl specificity and consequently, many potential cardiolipin species can exist (PMID: 16226238).

## References
PMID 16678169, PMID 21173190, PMID 22409430, PMID 18238778, PMID 16460752, PMID 24549054, PMID 7772607, PMID 14702039, PMID 17974005